Pathway: Nitrogen cycle - Rhodococcus opacus B4
KEGG pathway rop01310
Organism: Rhodococcus opacus B4 (Prokaryotes > Bacteria > Actinomycetota > Rhodococcus)
The steps and any description are KEGG's general ones. This genome's genes are matched to them by orthology.
Class: Pathway map

[Dissimilatory nitrate reduction, nitrate => ammonia (module M00530, complete in this genome)]
Step 1: Nitrate => Nitrite. Nitrite + Acceptor + H2O <=> Nitrate + Reduced acceptor (R00798, EC 1.7.99.-). Catalysed by nitrate reductase / nitrite oxidoreductase, alpha subunit: narG (ROP_67180); nitrate reductase / nitrite oxidoreductase, beta subunit: narH (ROP_67190); nitrate reductase gamma subunit: narI (ROP_67210). Alternatively: Nitrate + Hydroquinone <=> Nitrite + Quinone + H2O (R09497, EC 1.7.5.1). Catalysed by nitrate reductase / nitrite oxidoreductase, alpha subunit: narG; nitrate reductase / nitrite oxidoreductase, beta subunit: narH; nitrate reductase gamma subunit: narI.
Step 2: Nitrite => Ammonia. Ammonia + 3 NAD+ + 2 H2O <=> Nitrite + 3 NADH + 3 H+ (R00787, EC 1.7.1.15, 1.7.1.4). Catalysed by nitrite reductase (NADH) large subunit: nirB (ROP_64270); nitrite reductase (NADH) small subunit: nirD (ROP_64280); nitrite reductase [NAD(P)H] small subunit: nasE (ROP_06010); nitrite reductase [NAD(P)H] large subunit: nasD (ROP_06000).

[Modules complete in this genome]
- Dissimilatory nitrate reduction, nitrate => ammonia (M00530)
